One subsystem of AGORA2 Salmonella enterica subsp enterica serovar Agona str 69 H 06, a genome-scale metabolic model of Salmonella enterica subsp enterica serovar Agona str 69 H 06, version 2.01: 19 reactions and 18 genes.

reaction | equation | compartment | EC | gene rule | PMID
1-deoxy-D-xylulose 5-phosphate synthase | Glyceraldehyde 3-phosphate + proton + Pyruvate => Carbon dioxide + 1-deoxy-D-xylulose 5-phosphate | cytosol | 4.1.3.37 | 1265633.3.4360.peg | -
1-deoxy-D-xylulose reductoisomerase, reversible | 1-deoxy-D-xylulose 5-phosphate + proton + Nicotinamide adenine dinucleotide phosphate - reduced <=> 2-C-methyl-D-erythritol 4-phosphate + Nicotinamide adenine dinucleotide phosphate | cytosol | 1.1.1.267 | SA69_RS27560 or WP_000811905.1 | -
2-C-methyl-D-erythritol 4-phosphate cytidylyltransferase | 2-C-methyl-D-erythritol 4-phosphate + CTP + proton => 4-(cytidine 5-diphospho)-2-C-methyl-D-erythritol + Diphosphate | cytosol | 2.7.7.60 | SA69_RS11020 or WP_000741640.1 | -
4-(cytidine 5-diphospho)-2-C-methyl-D-erythritol kinase | 4-(cytidine 5-diphospho)-2-C-methyl-D-erythritol + ATP => 2-phospho-4-(cytidine 5-diphospho)-2-C-methyl-D-erythritol + ADP + proton | cytosol | 2.7.1.148 | SA69_RS16055 | -
2-C-methyl-D-erythritol 2,4-cyclodiphosphate synthase | 2-phospho-4-(cytidine 5-diphospho)-2-C-methyl-D-erythritol => 2-C-methyl-D-erythritol 2,4-cyclodiphosphate + CMP | cytosol | 4.6.1.12 | WP_001219244.1 or SA69_RS11015 | -
2C-methyl-D-erythritol 2,4 cyclodiphosphate dehydratase | 2-C-methyl-D-erythritol 2,4-cyclodiphosphate + Nicotinamide adenine dinucleotide - reduced => 1-hydroxy-2-methyl-2-(E)-butenyl 4-diphosphate + Water + Nicotinamide adenine dinucleotide | cytosol | 1.17.7.1 | SA69_RS08130 | -
1-hydroxy-2-methyl-2-(E)-butenyl 4-diphosphate reductase (dmpp) | 1-hydroxy-2-methyl-2-(E)-butenyl 4-diphosphate + proton + Nicotinamide adenine dinucleotide - reduced => Dimethylallyl diphosphate + Water + Nicotinamide adenine dinucleotide | cytosol | 1.17.1.2 | WP_001166428.1 or SA69_RS23910 | -
Dimethylallyl-diphosphate:aspulvinone-E dimethylallyltransferase | Aspulvinone E + 2 Dimethylallyl diphosphate <=> Aspulvinone H + 2 Diphosphate | cytosol | - | SA69_RS14540 | -
4-hydroxy-3-methylbut-2-enyl diphosphate reductase (NADP), reversible | 1-hydroxy-2-methyl-2-(E)-butenyl 4-diphosphate + proton + Nicotinamide adenine dinucleotide phosphate - reduced <=> Dimethylallyl diphosphate + Water + Nicotinamide adenine dinucleotide phosphate | cytosol | 1.17.1.2 | WP_001166428.1 or SA69_RS23910 | -
dimethylallyl-diphosphate:leachianone-G 2-dimethylallyltransferase | Dimethylallyl diphosphate + Leachianone G <=> Diphosphate + Sophoraflavanone G | cytosol | - | SA69_RS09055 | -
dimethylallyl-diphosphate:naringenin 8-dimethylallyltransferase | Dimethylallyl diphosphate + Naringenin <=> Flavaprenin + Diphosphate | cytosol | - | WP_000139636.1 or SA69_RS21805 | -
1-hydroxy-2-methyl-2-(E)-butenyl 4-diphosphate reductase (ipdp) | 1-hydroxy-2-methyl-2-(E)-butenyl 4-diphosphate + proton + Nicotinamide adenine dinucleotide - reduced => Water + Isopentenyl diphosphate + Nicotinamide adenine dinucleotide | cytosol | 1.17.1.2 | SA69_RS23910 or WP_001166428.1 | -
geranylgeranyltranstransferase | 2-trans,6-trans,10-trans-geranylgeranyl diphosphate(3-) + Isopentenyl diphosphate => all-trans-Pentaprenyl diphosphate + Diphosphate | cytosol | 2.5.1.81 | SA69_RS12270 or WP_001047354.1 | -
trans-pentaprenyltranstransferase | Isopentenyl diphosphate + all-trans-Pentaprenyl diphosphate => all-trans-Hexaprenyl diphosphate + Diphosphate | cytosol | 2.5.1.90 | SA69_RS12270 or WP_001047354.1 | -
trans-hexaprenyltranstransferase | all-trans-Hexaprenyl diphosphate + Isopentenyl diphosphate => all-trans-Heptaprenyl diphosphate + Diphosphate | cytosol | 2.5.1.30 | SA69_RS12270 or WP_001047354.1 | -
all-trans-Heptaprenyltransferase | all-trans-Heptaprenyl diphosphate + Isopentenyl diphosphate => all-trans-Octaprenyl diphosphate + Diphosphate | cytosol | 2.5.1.90 | SA69_RS12270 or WP_001047354.1 | -
isopentenyl-diphosphateNAD(P)+ oxidoreductase | 1-hydroxy-2-methyl-2-(E)-butenyl 4-diphosphate + proton + Nicotinamide adenine dinucleotide phosphate - reduced => Water + Isopentenyl diphosphate + Nicotinamide adenine dinucleotide phosphate | cytosol | 1.17.1.2 | WP_001166428.1 or SA69_RS23910 | -
S-prenyl-L-cysteine:oxygen oxidoreductase | Water + O2 + Prenyl-L-cysteine => L-cysteine + Hydrogen peroxide + Prenal | cytosol | - | WP_000051466.1 | -
solanesyl-diphosphate:4-hydroxybenzoate nonaprenyltransferase | 4-hydroxybenzoate + all-trans-Nonaprenyl diphosphate; solanesyl diphosphate <=> Nonaprenyl-4-hydroxybenzoate + Diphosphate | cytosol | - | SA69_RS14540 | -

Subsystem: Terpenoid backbone biosynthesis